Lysine degradation in Thermoanaerobacter pseudethanolicus (strain ATCC 33223 / 39E)
Subsystem of Path2Models BMID000000141086, a genome-scale metabolic model of Thermoanaerobacter pseudethanolicus (strain ATCC 33223 / 39E). It holds 2 reactions and 1 gene.
The model assigns no subsystems; reactions are grouped by the KEGG pathway of their KEGG reaction, so a group may be only a fragment of its pathway. Arrows are two-way because the pipeline did not curate directions.

1. L-lysine carboxy-lyase (cadaverine-forming), EC 4.1.1.18
   H(+) + L-lysinium(1+) <=> CO(2) + cadaverine  (intracellular)
   Genes: Teth39_2151

2. (S)-3-Hydroxybutanoyl-CoA hydro-lyase, EC 4.2.1.-, 4.2.1.116, 4.2.1.17, 4.2.1.55
   H2O + crotonoyl-CoA(4-) <=> (S)-3-hydroxybutanoyl-CoA(4-)  (intracellular)